Sulfur metabolism in Ruminococcus sp. UNK.MGS-30 (metagenomic species pangenome msp_0325)
Subsystem of Gut microbiome atlas model msp_0325, a genome-scale metabolic model of Ruminococcus sp. UNK.MGS-30 (metagenomic species pangenome msp_0325). It holds 4 reactions.
The model file names no subsystems; reactions are grouped by the subsystem or pathway that their identifiers have in BiGG, VMH, KEGG or MetaCyc, so a group may be only a fragment of its pathway.

1. 3'-Phospho-5'-adenylyl sulfate 3'(2')-phosphohydrolase (rxn00360), EC 3.1.3.7
   H2O + 3-phosphoadenylylsulfate => Phosphate + H+ + APS  (cytosol)

2. AMP,sulfite:(FAD) oxidoreductase (rxn11934), EC 1.8.99.2
   APS + FADH2 => FAD + AMP + Sulfite  (cytosol)

3. hydrogen-sulfide:NADP+ oxidoreductase (rxn00623), EC 1.8.1.2, 1.8.2.2
   3 NADPH + 4 H+ + Sulfite => 3 H2O + 3 NADP + H2S  (cytosol)

4. Hydrogen-sulfide:ferredoxin oxidoreductase (rxn14057), EC 1.8.7.1
   6 H+ + Sulfite + 6 Reducedferredoxin => 3 H2O + H2S + 6 Oxidizedferredoxin  (cytosol)